One subsystem of Bacillus anthracis str. 'Ames Ancestor' (ModelSEED/ProjectNotebooks), a genome-scale metabolic model of Bacillus anthracis str. 'Ames Ancestor': 3 reactions and 5 genes.
The model file names no subsystems; reactions are grouped by the subsystem or pathway that their identifiers have in BiGG, VMH, KEGG or MetaCyc, so a group may be only a fragment of its pathway.

reaction | equation | compartment | EC | gene rule | PMID
L-Alanine racemase | L-Alanine <=> D-Alanine | cytosol | 5.1.1.1 | peg_541 or peg_2214 | -
D-AlanineD-Alanine ligase (ADP-forming) | ATP + 2 D-Alanine => Phosphate + H+ + Ala-Ala + ADP | cytosol | 6.3.2.4 | peg_2707 | -
D-Alanine:2-oxoglutarate aminotransferase | D-Alanine + 2-Oxoglutarate <=> D-Glutamate + Pyruvate | cytosol | 2.6.1.21 | peg_5372 or peg_2381 | -

Subsystem: D-Alanine metabolism